2-oxoisovalerate decarboxylation to isobutanoyl-CoA in an organism or community that the file does not name
Subsystem of filtered-Reactions.tbl (DriesClose/Validation-PaRMMoSaHN), a genome-scale metabolic model of an organism or community that the file does not name. It holds 21 reactions and 5 genes.

1. pyruvate:NAD+ 2-oxidoreductase (CoA-acetylating) (rxn00154_c0), EC 1.8.1.4, 1.6.4.3
   Pyruvate + NAD + CoA → CO2 + NADH + Acetyl-CoA  (cytosol)
   Genes: (MAHDIM_00660 and MAHDIM_00665) or MAHDIM_00650 or MAHDIM_00655 or MAHDIM_11785
   KEGG R00209; MetaNetX MNXR102425

2. glycine synthase (rxn00908_c0), EC 1.8.1.4, 1.6.4.3
   NAD + Glycine + Tetrahydrofolate → CO2 + NADH + NH3 + 5-10-Methylenetetrahydrofolate  (cytosol)
   Genes: MAHDIM_00650 or MAHDIM_11785
   KEGG R01221; MetaNetX MNXR100330

3. Dihydrolipoamide:NAD+ oxidoreductase (rxn01241_c0), EC 1.8.1.4, 1.6.4.3
   NAD + Dihydrolipoamide ⇌ H+ + NADH + Lipoamide  (cytosol)
   Genes: MAHDIM_00650 or MAHDIM_11785
   KEGG R01698; MetaNetX MNXR100066

4. 3-methyl-2-oxobutanoate:[dihydrolipoyllysine-residue (2-methylpropanoyl)transferase] lipoyllysine 2-oxidoreductase (decarboxylating, acceptor-2-methylpropanoylating) (rxn01244_c0), EC 1.2.4.4, 1.2.4.3
   H+ + 3-Methyl-2-oxobutanoate + Lipoamide → CO2 + S-(2-Methylpropionyl)-dihydrolipoamide  (cytosol)
   Genes: MAHDIM_00660 and MAHDIM_00665

5. 2-methylpropanoyl-CoA:enzyme N6-(dihydrolipoyl)lysine S-(2-methylpropanoyl)transferase (rxn01925_c0), EC 2.3.1.168
   Isobutyryl-CoA + Dihydrolipoamide ⇌ CoA + S-(2-Methylpropionyl)-dihydrolipoamide  (cytosol)
   Genes: MAHDIM_00655

6. rxn07431 (rxn07431_c0), EC 1.2.4.4, 1.2.4.3
   Lipoamide + 2-Methyl-1-hydroxypropyl-TPP ⇌ TPP + S-(2-Methylpropionyl)-dihydrolipoamide  (cytosol)
   Genes: MAHDIM_00660 and MAHDIM_00665

7. rxn07430 (rxn07430_c0), EC 1.2.4.4, 1.2.4.3
   H+ + TPP + 3-Methyl-2-oxobutanoate → CO2 + 2-Methyl-1-hydroxypropyl-TPP  (cytosol)
   Genes: MAHDIM_00660 and MAHDIM_00665
   KEGG R07599; MetaNetX MNXR101693

8. rxn07432 (rxn07432_c0), EC 1.2.4.4, 1.2.4.3
   H+ + TPP + 4MOP → CO2 + 3-Methyl-1-hydroxybutyl-TPP  (cytosol)
   Genes: MAHDIM_00660 and MAHDIM_00665
   KEGG R07601; MetaNetX MNXR101698

9. rxn07433 (rxn07433_c0), EC 1.2.4.4, 1.2.4.3
   Lipoamide + 3-Methyl-1-hydroxybutyl-TPP ⇌ TPP + S-(3-Methylbutanoyl)-dihydrolipoamide-E  (cytosol)
   Genes: MAHDIM_00660 and MAHDIM_00665

10. rxn07434 (rxn07434_c0), EC 1.2.4.4, 1.2.4.3
   H+ + TPP + 3MOP → CO2 + 2-Methyl-1-hydroxybutyl-TPP  (cytosol)
   Genes: MAHDIM_00660 and MAHDIM_00665
   KEGG R07603; MetaNetX MNXR101697

11. rxn07435 (rxn07435_c0), EC 1.2.4.4, 1.2.4.3
   Lipoamide + 2-Methyl-1-hydroxybutyl-TPP ⇌ TPP + S-(2-Methylbutanoyl)-dihydrolipoamide-E  (cytosol)
   Genes: MAHDIM_00660 and MAHDIM_00665

12. (S)-2-methylbutanoyl-CoA:enzyme N6-(dihydrolipoyl)lysine S-(2-methylbutanoyl)transferase (rxn06335_c0), EC 2.3.1.168
   Dihydrolipoamide + 2-Methylbutyryl-CoA ⇌ CoA + S-(2-Methylbutanoyl)-dihydrolipoamide-E  (cytosol)
   Genes: MAHDIM_00655

13. 3-methylbutanoyl-CoA:enzyme N6-(dihydrolipoyl)lysine S-(3-methylbutanoyl)transferase (rxn06586_c0), EC 2.3.1.168
   Isovaleryl-CoA + Dihydrolipoamide ⇌ CoA + S-(3-Methylbutanoyl)-dihydrolipoamide-E  (cytosol)
   Genes: MAHDIM_00655

14. 4-methyl-2-oxopentanoate:[dihydrolipoyllysine-residue (2-methylpropanoyl)transferase] lipoyllysine 2-oxidoreductase (decarboxylating, acceptor-2-methylpropanoylating) (rxn06031_c0), EC 1.2.4.4, 1.2.4.3
   H+ + 4MOP + Lipoamide → CO2 + S-(3-Methylbutanoyl)-dihydrolipoamide-E  (cytosol)
   Genes: MAHDIM_00660 and MAHDIM_00665

15. (S)-3-Methyl-2-oxopentanoate:[dihydrolipoyllysine-residue (2-methylpropanoyl)transferase] lipoyllysine 2-oxidoreductase (decarboxylating, acceptor-2-methylpropanoylating) (rxn06621_c0), EC 1.2.4.4, 1.2.4.3
   H+ + Lipoamide + 3MOP → CO2 + S-(2-Methylbutanoyl)-dihydrolipoamide-E  (cytosol)
   Genes: MAHDIM_00660 and MAHDIM_00665

16. 2-oxoadipate dehydrogenase complex (rxn01418_c0), EC 1.8.1.4, 1.6.4.3
   H+ + NAD + CoA + 2-Oxoadipate → CO2 + NADH + Glutaryl-CoA  (cytosol)
   Genes: MAHDIM_00650 or MAHDIM_00655 or MAHDIM_11785
   KEGG R01933; MetaNetX MNXR94818

17. branched chain alpha-keto acid dehydrogenase E2 subunit (din3) (rxn02271_c0), EC 2.3.1.168
   Dihydrolipoamide + 2-Methylbutyryl-CoA ⇌ CoA + S-(2-Methylbutanoyl)-dihydrolipoamide  (cytosol)
   Genes: MAHDIM_00655

18. branched chain alpha-keto acid dehydrogenase E2 subunit (din3) (rxn02867_c0), EC 2.3.1.168
   Isovaleryl-CoA + Dihydrolipoamide ⇌ CoA + S-(3-Methylbutanoyl)-dihydrolipoamide  (cytosol)
   Genes: MAHDIM_00655

19. dihydrolipoylprotein:NAD+ oxidoreductase (rxn06493_c0), EC 1.8.1.4, 1.6.4.3
   NAD + Dihydrolipolprotein ⇌ H+ + NADH + Lipoylprotein  (cytosol)
   Genes: MAHDIM_00650 or MAHDIM_11785
   KEGG R03815; MetaNetX MNXR100069

20. 2-Oxoglutarate dehydrogenase complex (rxn08094_c0), EC 1.8.1.4, 1.6.4.3
   NAD + 2-Oxoglutarate + CoA → CO2 + NADH + Succinyl-CoA  (cytosol)
   Genes: MAHDIM_00650 or MAHDIM_00655 or MAHDIM_11785
   KEGG R08549; MetaNetX MNXR95655

21. enzyme N6-(dihydrolipoyl)lysine:NAD+ oxidoreductase (rxn15694_c0), EC 1.8.1.4, 1.6.4.3
   NAD + Dihydrolipoamide-E ⇌ H+ + NADH + Enzyme N6-(lipoyl)lysine  (cytosol)
   Genes: MAHDIM_00650 or MAHDIM_11785